One subsystem of Lactobacillus plantarum strain Lp90 (Tjmoutinho/Lactobacillus), a genome-scale metabolic model of Lactiplantibacillus plantarum: 4 reactions and 4 genes.
The model file names no subsystems; reactions are grouped by the subsystem or pathway that their identifiers have in BiGG, VMH, KEGG or MetaCyc, so a group may be only a fragment of its pathway.

1. N-Acetyl-beta-alanine amidohydrolase, EC 3.5.1.21
   H2O + N-Acetyl-beta-alanine ⇌ Acetate + beta-Alanine  (cytosol)
   Genes: 1590_._142_._peg_._507

2. 3-aminopropanal:NAD+ oxidoreductase, EC 1.2.1.-, 1.2.1.19, 1.2.1.3
   NADH + 2 H+ + beta-Alanine ⇌ H2O + NAD + 3-Aminopropanal  (cytosol)
   Genes: 1590_._142_._peg_._11

3. beta-alanyl-CoA ammonia-lyase (acryloyl-CoA-forming), EC 4.3.1.6
   beta-Alanyl-CoA ⇌ NH3 + Acrylyl-CoA  (cytosol)
   Genes: 1590_._142_._peg_._639

4. L-aspartate 1-carboxy-lyase (beta-alanine-forming), EC 4.1.1.11, 4.1.1.15
   L-Aspartate + H+ → CO2 + beta-Alanine  (cytosol)
   Genes: 1590_._142_._peg_._3024

Genes: 1590_._142_._peg_._507, 1590_._142_._peg_._639, 1590_._142_._peg_._3024, 1590_._142_._peg_._11

Subsystem: beta-Alanine metabolism